One subsystem of SRR9205634.asm1 (Gibbons-Lab/2021_microbiome_course_data), a genome-scale metabolic model of an organism or community that the file does not name: 26 reactions and 21 genes.
The model file names no subsystems; reactions are grouped by the subsystem or pathway that their identifiers have in BiGG, VMH, KEGG or MetaCyc, so a group may be only a fragment of its pathway.

- 4-Aminobutanoate + 2-Oxoglutarate -> L-Glutamate + Succinic semialdehyde in the cytosol. 4-aminobutyrate transaminase (EC 2.6.1.19), encoded by k141_46_182. Rhea 23352, 23353; KEGG R01648; MetaNetX MNXR95186.
- N2-Acetyl-L-ornithine + 2-Oxoglutarate <-> N-Acetyl-L-glutamate 5-semialdehyde + L-Glutamate in the cytosol. Acetylornithine transaminase (EC 2.6.1.11), encoded by k141_32_142 or k141_46_182. Rhea 18049, 18050; KEGG R02283; MetaNetX MNXR95388.
- N-Acetyl-L-glutamate 5-semialdehyde + Nicotinamide adenine dinucleotide phosphate + Phosphate <-> N-Acetyl-L-glutamyl 5-phosphate + H+ + Nicotinamide adenine dinucleotide phosphate - reduced in the cytosol. N-acetyl-g-glutamyl-phosphate reductase (EC 1.2.1.38), encoded by k141_46_210. Rhea 21588, 21589; KEGG R03443; MetaNetX MNXR95530.
- ATP + L-Glutamate -> ADP + L-Glutamate 5-phosphate in the cytosol. Glutamate 5-kinase (EC 2.7.2.11), encoded by k141_8_63 or k141_8_64. Rhea 14877, 14878; KEGG R00239; MetaNetX MNXR100277.
- L-Glutamate 5-phosphate + H+ + Nicotinamide adenine dinucleotide phosphate - reduced -> L-Glutamate 5-semialdehyde + Nicotinamide adenine dinucleotide phosphate + Phosphate in the cytosol. Glutamate-5-semialdehyde dehydrogenase (EC 1.2.1.41), encoded by k141_8_63. Rhea 19541, 19542; KEGG R03313; MetaNetX MNXR99896.
- L-Glutamate 5-semialdehyde -> 1-Pyrroline-5-carboxylate + H2O + H+ in the cytosol. L-glutamate 5-semialdehyde dehydratase (spontaneous), spontaneous (no gene). Rhea 28234, 28235; KEGG R03314; MetaNetX MNXR99897.
- 1-Pyrroline-5-carboxylate + 2 H+ + Nicotinamide adenine dinucleotide phosphate - reduced -> Nicotinamide adenine dinucleotide phosphate + L-Proline in the cytosol. Pyrroline-5-carboxylate reductase (EC 1.5.1.2), encoded by k141_45_166. Rhea 14109, 14110; KEGG R01251; MetaNetX MNXR102302.
- Ornithine <-> Ammonium + L-Proline in the cytosol. Ornithine cyclodeaminase (EC 4.3.1.12), encoded by k141_46_202. Rhea 24368, 24369; KEGG R00671; MetaNetX MNXR102218.
- 1-Pyrroline-5-carboxylate + 2 H+ + Nicotinamide adenine dinucleotide - reduced -> Nicotinamide adenine dinucleotide + L-Proline in the cytosol. Pyrroline-5-carboxylate reductase(nadh) (EC 1.5.1.2, 1.5.99.8), encoded by k141_45_166. Rhea 14105, 14106; KEGG R01248; MetaNetX MNXR102303.
- 2-Oxoglutarate + Ornithine <-> L-Glutamate 5-semialdehyde + L-Glutamate in the cytosol. Ornithine transaminase (EC 2.6.1.13), encoded by k141_32_142 or k141_46_182. Rhea 25160, 25161; KEGG R00667; MetaNetX MNXR102220.
- L-Glutamate 5-phosphate + H+ + Nicotinamide adenine dinucleotide - reduced -> L-Glutamate 5-semialdehyde + Nicotinamide adenine dinucleotide + Phosphate in the cytosol. Glutamate 5 semialdehyde dehydrogenase (EC 1.2.1.41), encoded by k141_8_63. MetaNetX MNXR99898.
- N-Acetyl-L-glutamate + ATP -> N-Acetyl-L-glutamyl 5-phosphate + ADP in the cytosol. Acetylglutamate kinase (EC 2.7.2.8), encoded by k141_46_180. Rhea 14629, 14630; KEGG R02649; MetaNetX MNXR95256.
- N2-Acetyl-L-ornithine + H2O -> Acetate + Ornithine in the cytosol. Acetylornithine deacetylase (EC 3.5.1.14, 3.5.1.16), encoded by k141_32_659. Rhea 15941, 15942; KEGG R00669; MetaNetX MNXR95377.
- Carbamoyl phosphate + Ornithine <-> L-Citrulline + H+ + Phosphate in the cytosol. Ornithine carbamoyltransferase (EC 2.1.3.3), encoded by k141_15_36 or k141_46_181. Rhea 19513, 19514; KEGG R01398; MetaNetX MNXR102137.
- L-Aspartate + ATP + L-Citrulline -> AMP + N(omega)-(L-Arginino)succinate + H+ + Diphosphate in the cytosol. Argininosuccinate synthase (EC 6.3.4.5), encoded by k141_46_178 or k141_46_211. Rhea 10932, 10933; KEGG R01954; MetaNetX MNXR138060.
- N(omega)-(L-Arginino)succinate <-> L-Arginine + Fumarate in the cytosol. Argininosuccinate lyase (EC 4.3.2.1), encoded by k141_46_178. Rhea 24020, 24021; KEGG R01086; MetaNetX MNXR138059.
- L-Arginine + H+ -> Agmatine + CO2 in the cytosol. Arginine decarboxylase (EC 4.1.1.19), encoded by k141_45_70. Rhea 17641, 17642; KEGG R00566; MetaNetX MNXR95940.
- Agmatine + H2O -> Putrescine + Urea in the cytosol. Agmatinase (EC 3.5.3.11), encoded by k141_15_181. Rhea 13929, 13930; KEGG R01157; MetaNetX MNXR95554.
- 2-Oxoglutarate + Putrescine -> 4-Aminobutanal + L-Glutamate in the cytosol. Putrescine Transaminase (EC 2.6.1.29, 2.6.1.82), encoded by k141_32_142. Rhea 23816, 23817; KEGG R01155; MetaNetX MNXR103337.
- L-Arginine <-> D-Arginine in the cytosol. Arginine racemase, encoded by k141_54_40.
- H+ + Ornithine -> CO2 + Putrescine in the cytosol. Ornithine Decarboxylase (EC 4.1.1.17), encoded by k141_45_70. Rhea 22964, 22965; KEGG R00670; MetaNetX MNXR102209.
- H2O + L-Prolinylglycine -> Glycine + L-Proline in the cytosol. Aminopeptidase (pro-gly), encoded by k141_28_48. Rhea 28799, 28800; MetaNetX MNXR95829.
- 2 ATP + L-Glutamine + H2O + Bicarbonate -> 2 ADP + Carbamoyl phosphate + L-Glutamate + 2 H+ + Phosphate in the cytosol. Carbamoyl-phosphate synthase (glutamine-hydrolysing) (EC 6.3.5.5), encoded by k141_15_36 or k141_15_43 or k141_15_44 or (k141_15_43 and k141_15_44). Rhea 18633, 18634; KEGG R00575; MetaNetX MNXR96485.
- L 1 Pyrroline 3 hydroxy 5 carboxylate + 2 H+ + Nicotinamide adenine dinucleotide phosphate - reduced <-> Trans 4 Hydroxy L proline + Nicotinamide adenine dinucleotide phosphate in the cytosol. L hydroxyproline reductase  NADP (EC 1.5.1.12, 1.5.1.2), no gene assigned. KEGG R03293; MetaNetX MNXR100699.
- L 1 Pyrroline 3 hydroxy 5 carboxylate + 2 H2O + Nicotinamide adenine dinucleotide -> L erythro 4 Hydroxyglutamate + H+ + Nicotinamide adenine dinucleotide - reduced in the cytosol. L-1-pyrroline-3-hydroxy-5-carboxylate dehydrogenase (EC 1.2.1.88, 1.5.1.12), no gene assigned. Rhea 31155, 31156; KEGG R04444; MetaNetX MNXR102616.
- 2-Oxoglutarate + L erythro 4 Hydroxyglutamate -> 4 Hydroxy 2 oxoglutarate + L-Glutamate in the cytosol. L erythro 4 Hydroxyglutamate2 oxoglutarate aminotransferase (EC 2.6.1.23), encoded by k141_15_157 or k141_24_24. MetaNetX MNXR97908.

Genes: k141_46_182, k141_46_180, k141_32_659, k141_32_142, k141_15_181, k141_46_210, k141_28_48, k141_45_70, k141_54_40, k141_46_178, k141_46_211, k141_15_36, k141_15_43, k141_15_44, k141_15_157, k141_24_24, k141_8_63, k141_8_64, k141_46_181, k141_46_202, k141_45_166

Subsystem: Arginine and proline metabolism